Cardiolipin synthase (gene CRLS1, UniProt Q9UJA2, HMDBP03379, locus 20p13-p12.3); also called CLS, Protein GCD10 homolog (part 41 of 79)

Organism: Homo sapiens

Pathways:
Cardiolipin Biosynthesis CL(i-12:0/i-12:0/a-25:0/i-21:0) (SMP51167); Cardiolipin Biosynthesis CL(i-12:0/i-12:0/a-25:0/i-22:0) (SMP51168); Cardiolipin Biosynthesis CL(i-12:0/i-12:0/a-25:0/i-24:0) (SMP51169); Cardiolipin Biosynthesis CL(i-12:0/i-12:0/i-12:0/18:2(9Z,11Z)) (SMP51170); Cardiolipin Biosynthesis CL(i-12:0/i-12:0/i-12:0/a-13:0) (SMP51171); Cardiolipin Biosynthesis CL(i-12:0/i-12:0/i-12:0/a-15:0) (SMP51172); Cardiolipin Biosynthesis CL(i-12:0/i-12:0/i-12:0/a-17:0) (SMP51173); Cardiolipin Biosynthesis CL(i-12:0/i-12:0/i-12:0/a-21:0) (SMP51174); Cardiolipin Biosynthesis CL(i-12:0/i-12:0/i-12:0/a-25:0) (SMP51175); Cardiolipin Biosynthesis CL(i-12:0/i-12:0/i-12:0/i-12:0) (SMP51176); Cardiolipin Biosynthesis CL(i-12:0/i-12:0/i-12:0/i-13:0) (SMP51177); Cardiolipin Biosynthesis CL(i-12:0/i-12:0/i-12:0/i-14:0) (SMP51178); Cardiolipin Biosynthesis CL(i-12:0/i-12:0/i-12:0/i-15:0) (SMP51179); Cardiolipin Biosynthesis CL(i-12:0/i-12:0/i-12:0/i-16:0) (SMP51180); Cardiolipin Biosynthesis CL(i-12:0/i-12:0/i-12:0/i-17:0) (SMP51181); Cardiolipin Biosynthesis CL(i-12:0/i-12:0/i-12:0/i-18:0) (SMP51182); Cardiolipin Biosynthesis CL(i-12:0/i-12:0/i-12:0/i-19:0) (SMP51183); Cardiolipin Biosynthesis CL(i-12:0/i-12:0/i-12:0/i-20:0) (SMP51184); Cardiolipin Biosynthesis CL(i-12:0/i-12:0/i-12:0/i-21:0) (SMP51185); Cardiolipin Biosynthesis CL(i-12:0/i-12:0/i-12:0/i-22:0) (SMP51186); Cardiolipin Biosynthesis CL(i-12:0/i-12:0/i-12:0/i-24:0) (SMP51187); Cardiolipin Biosynthesis CL(i-12:0/i-12:0/i-13:0/18:2(9Z,11Z)) (SMP51188); Cardiolipin Biosynthesis CL(i-12:0/i-12:0/i-13:0/a-13:0) (SMP51189); Cardiolipin Biosynthesis CL(i-12:0/i-12:0/i-13:0/a-15:0) (SMP51190); Cardiolipin Biosynthesis CL(i-12:0/i-12:0/i-13:0/a-17:0) (SMP51191); Cardiolipin Biosynthesis CL(i-12:0/i-12:0/i-13:0/a-21:0) (SMP51192); Cardiolipin Biosynthesis CL(i-12:0/i-12:0/i-13:0/a-25:0) (SMP51193); Cardiolipin Biosynthesis CL(i-12:0/i-12:0/i-13:0/i-12:0) (SMP51194); Cardiolipin Biosynthesis CL(i-12:0/i-12:0/i-13:0/i-13:0) (SMP51195); Cardiolipin Biosynthesis CL(i-12:0/i-12:0/i-13:0/i-14:0) (SMP51196); Cardiolipin Biosynthesis CL(i-12:0/i-12:0/i-13:0/i-15:0) (SMP51197); Cardiolipin Biosynthesis CL(i-12:0/i-12:0/i-13:0/i-16:0) (SMP51198); Cardiolipin Biosynthesis CL(i-12:0/i-12:0/i-13:0/i-17:0) (SMP51199); Cardiolipin Biosynthesis CL(i-12:0/i-12:0/i-13:0/i-18:0) (SMP51200); Cardiolipin Biosynthesis CL(i-12:0/i-12:0/i-13:0/i-19:0) (SMP51201); Cardiolipin Biosynthesis CL(i-12:0/i-12:0/i-13:0/i-20:0) (SMP51202); Cardiolipin Biosynthesis CL(i-12:0/i-12:0/i-13:0/i-21:0) (SMP51203); Cardiolipin Biosynthesis CL(i-12:0/i-12:0/i-13:0/i-22:0) (SMP51204); Cardiolipin Biosynthesis CL(i-12:0/i-12:0/i-13:0/i-24:0) (SMP51205); Cardiolipin Biosynthesis CL(i-12:0/i-12:0/i-14:0/18:2(9Z,11Z)) (SMP51206); Cardiolipin Biosynthesis CL(i-12:0/i-12:0/i-14:0/a-13:0) (SMP51207); Cardiolipin Biosynthesis CL(i-12:0/i-12:0/i-14:0/a-15:0) (SMP51208); Cardiolipin Biosynthesis CL(i-12:0/i-12:0/i-14:0/a-17:0) (SMP51209); Cardiolipin Biosynthesis CL(i-12:0/i-12:0/i-14:0/a-21:0) (SMP51210); Cardiolipin Biosynthesis CL(i-12:0/i-12:0/i-14:0/a-25:0) (SMP51211); Cardiolipin Biosynthesis CL(i-12:0/i-12:0/i-14:0/i-12:0) (SMP51212); Cardiolipin Biosynthesis CL(i-12:0/i-12:0/i-14:0/i-13:0) (SMP51213); Cardiolipin Biosynthesis CL(i-12:0/i-12:0/i-14:0/i-14:0) (SMP51214); Cardiolipin Biosynthesis CL(i-12:0/i-12:0/i-14:0/i-15:0) (SMP51215); Cardiolipin Biosynthesis CL(i-12:0/i-12:0/i-14:0/i-16:0) (SMP51216); Cardiolipin Biosynthesis CL(i-12:0/i-12:0/i-14:0/i-17:0) (SMP51217); Cardiolipin Biosynthesis CL(i-12:0/i-12:0/i-14:0/i-18:0) (SMP51218); Cardiolipin Biosynthesis CL(i-12:0/i-12:0/i-14:0/i-19:0) (SMP51219); Cardiolipin Biosynthesis CL(i-12:0/i-12:0/i-14:0/i-20:0) (SMP51220); Cardiolipin Biosynthesis CL(i-12:0/i-12:0/i-14:0/i-21:0) (SMP51221); Cardiolipin Biosynthesis CL(i-12:0/i-12:0/i-14:0/i-22:0) (SMP51222); Cardiolipin Biosynthesis CL(i-12:0/i-12:0/i-14:0/i-24:0) (SMP51223); Cardiolipin Biosynthesis CL(i-12:0/i-12:0/i-15:0/18:2(9Z,11Z)) (SMP51224); Cardiolipin Biosynthesis CL(i-12:0/i-12:0/i-15:0/a-13:0) (SMP51225); Cardiolipin Biosynthesis CL(i-12:0/i-12:0/i-15:0/a-15:0) (SMP51226); Cardiolipin Biosynthesis CL(i-12:0/i-12:0/i-15:0/a-17:0) (SMP51227); Cardiolipin Biosynthesis CL(i-12:0/i-12:0/i-15:0/a-21:0) (SMP51228); Cardiolipin Biosynthesis CL(i-12:0/i-12:0/i-15:0/a-25:0) (SMP51229); Cardiolipin Biosynthesis CL(i-12:0/i-12:0/i-15:0/i-12:0) (SMP51230); Cardiolipin Biosynthesis CL(i-12:0/i-12:0/i-15:0/i-13:0) (SMP51231); Cardiolipin Biosynthesis CL(i-12:0/i-12:0/i-15:0/i-14:0) (SMP51232); Cardiolipin Biosynthesis CL(i-12:0/i-12:0/i-15:0/i-15:0) (SMP51233); Cardiolipin Biosynthesis CL(i-12:0/i-12:0/i-15:0/i-16:0) (SMP51234); Cardiolipin Biosynthesis CL(i-12:0/i-12:0/i-15:0/i-17:0) (SMP51235); Cardiolipin Biosynthesis CL(i-12:0/i-12:0/i-15:0/i-18:0) (SMP51236); Cardiolipin Biosynthesis CL(i-12:0/i-12:0/i-15:0/i-19:0) (SMP51237); Cardiolipin Biosynthesis CL(i-12:0/i-12:0/i-15:0/i-20:0) (SMP51238); Cardiolipin Biosynthesis CL(i-12:0/i-12:0/i-15:0/i-21:0) (SMP51239); Cardiolipin Biosynthesis CL(i-12:0/i-12:0/i-15:0/i-22:0) (SMP51240); Cardiolipin Biosynthesis CL(i-12:0/i-12:0/i-15:0/i-24:0) (SMP51241); Cardiolipin Biosynthesis CL(i-12:0/i-12:0/i-16:0/18:2(9Z,11Z)) (SMP51242); Cardiolipin Biosynthesis CL(i-12:0/i-12:0/i-16:0/a-13:0) (SMP51243); Cardiolipin Biosynthesis CL(i-12:0/i-12:0/i-16:0/a-15:0) (SMP51244); Cardiolipin Biosynthesis CL(i-12:0/i-12:0/i-16:0/a-17:0) (SMP51245); Cardiolipin Biosynthesis CL(i-12:0/i-12:0/i-16:0/a-21:0) (SMP51246); Cardiolipin Biosynthesis CL(i-12:0/i-12:0/i-16:0/a-25:0) (SMP51247); Cardiolipin Biosynthesis CL(i-12:0/i-12:0/i-16:0/i-12:0) (SMP51248); Cardiolipin Biosynthesis CL(i-12:0/i-12:0/i-16:0/i-13:0) (SMP51249); Cardiolipin Biosynthesis CL(i-12:0/i-12:0/i-16:0/i-14:0) (SMP51250); Cardiolipin Biosynthesis CL(i-12:0/i-12:0/i-16:0/i-15:0) (SMP51251); Cardiolipin Biosynthesis CL(i-12:0/i-12:0/i-16:0/i-16:0) (SMP51252); Cardiolipin Biosynthesis CL(i-12:0/i-12:0/i-16:0/i-17:0) (SMP51253); Cardiolipin Biosynthesis CL(i-12:0/i-12:0/i-16:0/i-18:0) (SMP51254); Cardiolipin Biosynthesis CL(i-12:0/i-12:0/i-16:0/i-19:0) (SMP51255); Cardiolipin Biosynthesis CL(i-12:0/i-12:0/i-16:0/i-20:0) (SMP51256); Cardiolipin Biosynthesis CL(i-12:0/i-12:0/i-16:0/i-21:0) (SMP51257); Cardiolipin Biosynthesis CL(i-12:0/i-12:0/i-16:0/i-22:0) (SMP51258); Cardiolipin Biosynthesis CL(i-12:0/i-12:0/i-16:0/i-24:0) (SMP51259); Cardiolipin Biosynthesis CL(i-12:0/i-12:0/i-17:0/18:2(9Z,11Z)) (SMP51260); Cardiolipin Biosynthesis CL(i-12:0/i-12:0/i-17:0/a-13:0) (SMP51261); Cardiolipin Biosynthesis CL(i-12:0/i-12:0/i-17:0/a-15:0) (SMP51262); Cardiolipin Biosynthesis CL(i-12:0/i-12:0/i-17:0/a-17:0) (SMP51263); Cardiolipin Biosynthesis CL(i-12:0/i-12:0/i-17:0/a-21:0) (SMP51264); Cardiolipin Biosynthesis CL(i-12:0/i-12:0/i-17:0/a-25:0) (SMP51265); Cardiolipin Biosynthesis CL(i-12:0/i-12:0/i-17:0/i-12:0) (SMP51266); Cardiolipin Biosynthesis CL(i-12:0/i-12:0/i-17:0/i-13:0) (SMP51267); Cardiolipin Biosynthesis CL(i-12:0/i-12:0/i-17:0/i-14:0) (SMP51268); Cardiolipin Biosynthesis CL(i-12:0/i-12:0/i-17:0/i-15:0) (SMP51269); Cardiolipin Biosynthesis CL(i-12:0/i-12:0/i-17:0/i-16:0) (SMP51270); Cardiolipin Biosynthesis CL(i-12:0/i-12:0/i-17:0/i-17:0) (SMP51271); Cardiolipin Biosynthesis CL(i-12:0/i-12:0/i-17:0/i-18:0) (SMP51272); Cardiolipin Biosynthesis CL(i-12:0/i-12:0/i-17:0/i-19:0) (SMP51273); Cardiolipin Biosynthesis CL(i-12:0/i-12:0/i-17:0/i-20:0) (SMP51274); Cardiolipin Biosynthesis CL(i-12:0/i-12:0/i-17:0/i-21:0) (SMP51275); Cardiolipin Biosynthesis CL(i-12:0/i-12:0/i-17:0/i-22:0) (SMP51276); Cardiolipin Biosynthesis CL(i-12:0/i-12:0/i-17:0/i-24:0) (SMP51277); Cardiolipin Biosynthesis CL(i-12:0/i-12:0/i-18:0/18:2(9Z,11Z)) (SMP51278); Cardiolipin Biosynthesis CL(i-12:0/i-12:0/i-18:0/a-13:0) (SMP51279); Cardiolipin Biosynthesis CL(i-12:0/i-12:0/i-18:0/a-15:0) (SMP51280); Cardiolipin Biosynthesis CL(i-12:0/i-12:0/i-18:0/a-17:0) (SMP51281); Cardiolipin Biosynthesis CL(i-12:0/i-12:0/i-18:0/a-21:0) (SMP51282); Cardiolipin Biosynthesis CL(i-12:0/i-12:0/i-18:0/a-25:0) (SMP51283); Cardiolipin Biosynthesis CL(i-12:0/i-12:0/i-18:0/i-12:0) (SMP51284); Cardiolipin Biosynthesis CL(i-12:0/i-12:0/i-18:0/i-13:0) (SMP51285); Cardiolipin Biosynthesis CL(i-12:0/i-12:0/i-18:0/i-14:0) (SMP51286); Cardiolipin Biosynthesis CL(i-12:0/i-12:0/i-18:0/i-15:0) (SMP51287); Cardiolipin Biosynthesis CL(i-12:0/i-12:0/i-18:0/i-16:0) (SMP51288); Cardiolipin Biosynthesis CL(i-12:0/i-12:0/i-18:0/i-17:0) (SMP51289); Cardiolipin Biosynthesis CL(i-12:0/i-12:0/i-18:0/i-18:0) (SMP51290); Cardiolipin Biosynthesis CL(i-12:0/i-12:0/i-18:0/i-19:0) (SMP51291); Cardiolipin Biosynthesis CL(i-12:0/i-12:0/i-18:0/i-20:0) (SMP51292); Cardiolipin Biosynthesis CL(i-12:0/i-12:0/i-18:0/i-21:0) (SMP51293); Cardiolipin Biosynthesis CL(i-12:0/i-12:0/i-18:0/i-22:0) (SMP51294); Cardiolipin Biosynthesis CL(i-12:0/i-12:0/i-18:0/i-24:0) (SMP51295); Cardiolipin Biosynthesis CL(i-12:0/i-12:0/i-19:0/18:2(9Z,11Z)) (SMP51296); Cardiolipin Biosynthesis CL(i-12:0/i-12:0/i-19:0/a-13:0) (SMP51297); Cardiolipin Biosynthesis CL(i-12:0/i-12:0/i-19:0/a-15:0) (SMP51298); Cardiolipin Biosynthesis CL(i-12:0/i-12:0/i-19:0/a-17:0) (SMP51299); Cardiolipin Biosynthesis CL(i-12:0/i-12:0/i-19:0/a-21:0) (SMP51300); Cardiolipin Biosynthesis CL(i-12:0/i-12:0/i-19:0/a-25:0) (SMP51301); Cardiolipin Biosynthesis CL(i-12:0/i-12:0/i-19:0/i-12:0) (SMP51302); Cardiolipin Biosynthesis CL(i-12:0/i-12:0/i-19:0/i-13:0) (SMP51303); Cardiolipin Biosynthesis CL(i-12:0/i-12:0/i-19:0/i-14:0) (SMP51304); Cardiolipin Biosynthesis CL(i-12:0/i-12:0/i-19:0/i-15:0) (SMP51305); Cardiolipin Biosynthesis CL(i-12:0/i-12:0/i-19:0/i-16:0) (SMP51306); Cardiolipin Biosynthesis CL(i-12:0/i-12:0/i-19:0/i-17:0) (SMP51307); Cardiolipin Biosynthesis CL(i-12:0/i-12:0/i-19:0/i-18:0) (SMP51308); Cardiolipin Biosynthesis CL(i-12:0/i-12:0/i-19:0/i-19:0) (SMP51309); Cardiolipin Biosynthesis CL(i-12:0/i-12:0/i-19:0/i-20:0) (SMP51310); Cardiolipin Biosynthesis CL(i-12:0/i-12:0/i-19:0/i-21:0) (SMP51311); Cardiolipin Biosynthesis CL(i-12:0/i-12:0/i-19:0/i-22:0) (SMP51312); Cardiolipin Biosynthesis CL(i-12:0/i-12:0/i-19:0/i-24:0) (SMP51313); Cardiolipin Biosynthesis CL(i-12:0/i-12:0/i-20:0/18:2(9Z,11Z)) (SMP51314); Cardiolipin Biosynthesis CL(i-12:0/i-12:0/i-20:0/a-13:0) (SMP51315); Cardiolipin Biosynthesis CL(i-12:0/i-12:0/i-20:0/a-15:0) (SMP51316); Cardiolipin Biosynthesis CL(i-12:0/i-12:0/i-20:0/a-17:0) (SMP51317); Cardiolipin Biosynthesis CL(i-12:0/i-12:0/i-20:0/a-21:0) (SMP51318); Cardiolipin Biosynthesis CL(i-12:0/i-12:0/i-20:0/a-25:0) (SMP51319); Cardiolipin Biosynthesis CL(i-12:0/i-12:0/i-20:0/i-12:0) (SMP51320); Cardiolipin Biosynthesis CL(i-12:0/i-12:0/i-20:0/i-13:0) (SMP51321); Cardiolipin Biosynthesis CL(i-12:0/i-12:0/i-20:0/i-14:0) (SMP51322); Cardiolipin Biosynthesis CL(i-12:0/i-12:0/i-20:0/i-15:0) (SMP51323); Cardiolipin Biosynthesis CL(i-12:0/i-12:0/i-20:0/i-16:0) (SMP51324); Cardiolipin Biosynthesis CL(i-12:0/i-12:0/i-20:0/i-17:0) (SMP51325); Cardiolipin Biosynthesis CL(i-12:0/i-12:0/i-20:0/i-18:0) (SMP51326); Cardiolipin Biosynthesis CL(i-12:0/i-12:0/i-20:0/i-19:0) (SMP51327); Cardiolipin Biosynthesis CL(i-12:0/i-12:0/i-20:0/i-20:0) (SMP51328); Cardiolipin Biosynthesis CL(i-12:0/i-12:0/i-20:0/i-21:0) (SMP51329); Cardiolipin Biosynthesis CL(i-12:0/i-12:0/i-20:0/i-22:0) (SMP51330); Cardiolipin Biosynthesis CL(i-12:0/i-12:0/i-20:0/i-24:0) (SMP51331); Cardiolipin Biosynthesis CL(i-12:0/i-12:0/i-21:0/18:2(9Z,11Z)) (SMP51332); Cardiolipin Biosynthesis CL(i-12:0/i-12:0/i-21:0/a-13:0) (SMP51333); Cardiolipin Biosynthesis CL(i-12:0/i-12:0/i-21:0/a-15:0) (SMP51334); Cardiolipin Biosynthesis CL(i-12:0/i-12:0/i-21:0/a-17:0) (SMP51335); Cardiolipin Biosynthesis CL(i-12:0/i-12:0/i-21:0/a-21:0) (SMP51336); Cardiolipin Biosynthesis CL(i-12:0/i-12:0/i-21:0/a-25:0) (SMP51337); Cardiolipin Biosynthesis CL(i-12:0/i-12:0/i-21:0/i-12:0) (SMP51338); Cardiolipin Biosynthesis CL(i-12:0/i-12:0/i-21:0/i-13:0) (SMP51339); Cardiolipin Biosynthesis CL(i-12:0/i-12:0/i-21:0/i-14:0) (SMP51340); Cardiolipin Biosynthesis CL(i-12:0/i-12:0/i-21:0/i-15:0) (SMP51341); Cardiolipin Biosynthesis CL(i-12:0/i-12:0/i-21:0/i-16:0) (SMP51342); Cardiolipin Biosynthesis CL(i-12:0/i-12:0/i-21:0/i-17:0) (SMP51343); Cardiolipin Biosynthesis CL(i-12:0/i-12:0/i-21:0/i-18:0) (SMP51344); Cardiolipin Biosynthesis CL(i-12:0/i-12:0/i-21:0/i-19:0) (SMP51345); Cardiolipin Biosynthesis CL(i-12:0/i-12:0/i-21:0/i-20:0) (SMP51346); Cardiolipin Biosynthesis CL(i-12:0/i-12:0/i-21:0/i-21:0) (SMP51347); Cardiolipin Biosynthesis CL(i-12:0/i-12:0/i-21:0/i-22:0) (SMP51348); Cardiolipin Biosynthesis CL(i-12:0/i-12:0/i-21:0/i-24:0) (SMP51349); Cardiolipin Biosynthesis CL(i-12:0/i-12:0/i-22:0/18:2(9Z,11Z)) (SMP51350); Cardiolipin Biosynthesis CL(i-12:0/i-12:0/i-22:0/a-13:0) (SMP51351); Cardiolipin Biosynthesis CL(i-12:0/i-12:0/i-22:0/a-15:0) (SMP51352); Cardiolipin Biosynthesis CL(i-12:0/i-12:0/i-22:0/a-17:0) (SMP51353); Cardiolipin Biosynthesis CL(i-12:0/i-12:0/i-22:0/a-21:0) (SMP51354); Cardiolipin Biosynthesis CL(i-12:0/i-12:0/i-22:0/a-25:0) (SMP51355); Cardiolipin Biosynthesis CL(i-12:0/i-12:0/i-22:0/i-12:0) (SMP51356); Cardiolipin Biosynthesis CL(i-12:0/i-12:0/i-22:0/i-13:0) (SMP51357); Cardiolipin Biosynthesis CL(i-12:0/i-12:0/i-22:0/i-14:0) (SMP51358); Cardiolipin Biosynthesis CL(i-12:0/i-12:0/i-22:0/i-15:0) (SMP51359); Cardiolipin Biosynthesis CL(i-12:0/i-12:0/i-22:0/i-16:0) (SMP51360); Cardiolipin Biosynthesis CL(i-12:0/i-12:0/i-22:0/i-17:0) (SMP51361); Cardiolipin Biosynthesis CL(i-12:0/i-12:0/i-22:0/i-18:0) (SMP51362); Cardiolipin Biosynthesis CL(i-12:0/i-12:0/i-22:0/i-19:0) (SMP51363); Cardiolipin Biosynthesis CL(i-12:0/i-12:0/i-22:0/i-20:0) (SMP51364); Cardiolipin Biosynthesis CL(i-12:0/i-12:0/i-22:0/i-21:0) (SMP51365); Cardiolipin Biosynthesis CL(i-12:0/i-12:0/i-22:0/i-22:0) (SMP51366); Cardiolipin Biosynthesis CL(i-12:0/i-12:0/i-22:0/i-24:0) (SMP51367); Cardiolipin Biosynthesis CL(i-12:0/i-12:0/i-24:0/18:2(9Z,11Z)) (SMP51368); Cardiolipin Biosynthesis CL(i-12:0/i-12:0/i-24:0/a-13:0) (SMP51369); Cardiolipin Biosynthesis CL(i-12:0/i-12:0/i-24:0/a-15:0) (SMP51370); Cardiolipin Biosynthesis CL(i-12:0/i-12:0/i-24:0/a-17:0) (SMP51371); Cardiolipin Biosynthesis CL(i-12:0/i-12:0/i-24:0/a-21:0) (SMP51372); Cardiolipin Biosynthesis CL(i-12:0/i-12:0/i-24:0/a-25:0) (SMP51373); Cardiolipin Biosynthesis CL(i-12:0/i-12:0/i-24:0/i-12:0) (SMP51374); Cardiolipin Biosynthesis CL(i-12:0/i-12:0/i-24:0/i-13:0) (SMP51375); Cardiolipin Biosynthesis CL(i-12:0/i-12:0/i-24:0/i-14:0) (SMP51376); Cardiolipin Biosynthesis CL(i-12:0/i-12:0/i-24:0/i-15:0) (SMP51377); Cardiolipin Biosynthesis CL(i-12:0/i-12:0/i-24:0/i-16:0) (SMP51378); Cardiolipin Biosynthesis CL(i-12:0/i-12:0/i-24:0/i-17:0) (SMP51379); Cardiolipin Biosynthesis CL(i-12:0/i-12:0/i-24:0/i-18:0) (SMP51380); Cardiolipin Biosynthesis CL(i-12:0/i-12:0/i-24:0/i-19:0) (SMP51381); Cardiolipin Biosynthesis CL(i-12:0/i-12:0/i-24:0/i-20:0) (SMP51382); Cardiolipin Biosynthesis CL(i-12:0/i-12:0/i-24:0/i-21:0) (SMP51383); Cardiolipin Biosynthesis CL(i-12:0/i-12:0/i-24:0/i-22:0) (SMP51384); Cardiolipin Biosynthesis CL(i-12:0/i-12:0/i-24:0/i-24:0) (SMP51385); Cardiolipin Biosynthesis CL(i-12:0/i-13:0/18:2(9Z,11Z)/18:2(9Z,11Z)) (SMP51386); Cardiolipin Biosynthesis CL(i-12:0/i-13:0/18:2(9Z,11Z)/a-13:0) (SMP51387); Cardiolipin Biosynthesis CL(i-12:0/i-13:0/18:2(9Z,11Z)/a-15:0) (SMP51388); Cardiolipin Biosynthesis CL(i-12:0/i-13:0/18:2(9Z,11Z)/a-17:0) (SMP51389); Cardiolipin Biosynthesis CL(i-12:0/i-13:0/18:2(9Z,11Z)/a-21:0) (SMP51390); Cardiolipin Biosynthesis CL(i-12:0/i-13:0/18:2(9Z,11Z)/a-25:0) (SMP51391); Cardiolipin Biosynthesis CL(i-12:0/i-13:0/18:2(9Z,11Z)/i-12:0) (SMP51392); Cardiolipin Biosynthesis CL(i-12:0/i-13:0/18:2(9Z,11Z)/i-13:0) (SMP51393); Cardiolipin Biosynthesis CL(i-12:0/i-13:0/18:2(9Z,11Z)/i-14:0) (SMP51394); Cardiolipin Biosynthesis CL(i-12:0/i-13:0/18:2(9Z,11Z)/i-15:0) (SMP51395); Cardiolipin Biosynthesis CL(i-12:0/i-13:0/18:2(9Z,11Z)/i-16:0) (SMP51396); Cardiolipin Biosynthesis CL(i-12:0/i-13:0/18:2(9Z,11Z)/i-17:0) (SMP51397); Cardiolipin Biosynthesis CL(i-12:0/i-13:0/18:2(9Z,11Z)/i-18:0) (SMP51398); Cardiolipin Biosynthesis CL(i-12:0/i-13:0/18:2(9Z,11Z)/i-19:0) (SMP51399); Cardiolipin Biosynthesis CL(i-12:0/i-13:0/18:2(9Z,11Z)/i-20:0) (SMP51400); Cardiolipin Biosynthesis CL(i-12:0/i-13:0/18:2(9Z,11Z)/i-21:0) (SMP51401); Cardiolipin Biosynthesis CL(i-12:0/i-13:0/18:2(9Z,11Z)/i-22:0) (SMP51402); Cardiolipin Biosynthesis CL(i-12:0/i-13:0/18:2(9Z,11Z)/i-24:0) (SMP51403); Cardiolipin Biosynthesis CL(i-12:0/i-13:0/a-13:0/18:2(9Z,11Z)) (SMP51404); Cardiolipin Biosynthesis CL(i-12:0/i-13:0/a-13:0/a-13:0) (SMP51405); Cardiolipin Biosynthesis CL(i-12:0/i-13:0/a-13:0/a-15:0) (SMP51406); Cardiolipin Biosynthesis CL(i-12:0/i-13:0/a-13:0/a-17:0) (SMP51407); Cardiolipin Biosynthesis CL(i-12:0/i-13:0/a-13:0/a-21:0) (SMP51408); Cardiolipin Biosynthesis CL(i-12:0/i-13:0/a-13:0/a-25:0) (SMP51409); Cardiolipin Biosynthesis CL(i-12:0/i-13:0/a-13:0/i-12:0) (SMP51410); Cardiolipin Biosynthesis CL(i-12:0/i-13:0/a-13:0/i-13:0) (SMP51411); Cardiolipin Biosynthesis CL(i-12:0/i-13:0/a-13:0/i-14:0) (SMP51412); Cardiolipin Biosynthesis CL(i-12:0/i-13:0/a-13:0/i-15:0) (SMP51413); Cardiolipin Biosynthesis CL(i-12:0/i-13:0/a-13:0/i-16:0) (SMP51414); Cardiolipin Biosynthesis CL(i-12:0/i-13:0/a-13:0/i-17:0) (SMP51415); Cardiolipin Biosynthesis CL(i-12:0/i-13:0/a-13:0/i-18:0) (SMP51416); Cardiolipin Biosynthesis CL(i-12:0/i-13:0/a-13:0/i-19:0) (SMP51417); Cardiolipin Biosynthesis CL(i-12:0/i-13:0/a-13:0/i-20:0) (SMP51418); Cardiolipin Biosynthesis CL(i-12:0/i-13:0/a-13:0/i-21:0) (SMP51419); Cardiolipin Biosynthesis CL(i-12:0/i-13:0/a-13:0/i-22:0) (SMP51420); Cardiolipin Biosynthesis CL(i-12:0/i-13:0/a-13:0/i-24:0) (SMP51421); Cardiolipin Biosynthesis CL(i-12:0/i-13:0/a-15:0/18:2(9Z,11Z)) (SMP51422); Cardiolipin Biosynthesis CL(i-12:0/i-13:0/a-15:0/a-13:0) (SMP51423); Cardiolipin Biosynthesis CL(i-12:0/i-13:0/a-15:0/a-15:0) (SMP51424); Cardiolipin Biosynthesis CL(i-12:0/i-13:0/a-15:0/a-17:0) (SMP51425); Cardiolipin Biosynthesis CL(i-12:0/i-13:0/a-15:0/a-21:0) (SMP51426); Cardiolipin Biosynthesis CL(i-12:0/i-13:0/a-15:0/a-25:0) (SMP51427); Cardiolipin Biosynthesis CL(i-12:0/i-13:0/a-15:0/i-12:0) (SMP51428); Cardiolipin Biosynthesis CL(i-12:0/i-13:0/a-15:0/i-13:0) (SMP51429); Cardiolipin Biosynthesis CL(i-12:0/i-13:0/a-15:0/i-14:0) (SMP51430); Cardiolipin Biosynthesis CL(i-12:0/i-13:0/a-15:0/i-15:0) (SMP51431); Cardiolipin Biosynthesis CL(i-12:0/i-13:0/a-15:0/i-16:0) (SMP51432); Cardiolipin Biosynthesis CL(i-12:0/i-13:0/a-15:0/i-17:0) (SMP51433); Cardiolipin Biosynthesis CL(i-12:0/i-13:0/a-15:0/i-18:0) (SMP51434); Cardiolipin Biosynthesis CL(i-12:0/i-13:0/a-15:0/i-19:0) (SMP51435); Cardiolipin Biosynthesis CL(i-12:0/i-13:0/a-15:0/i-20:0) (SMP51436); Cardiolipin Biosynthesis CL(i-12:0/i-13:0/a-15:0/i-21:0) (SMP51437); Cardiolipin Biosynthesis CL(i-12:0/i-13:0/a-15:0/i-22:0) (SMP51438); Cardiolipin Biosynthesis CL(i-12:0/i-13:0/a-15:0/i-24:0) (SMP51439); Cardiolipin Biosynthesis CL(i-12:0/i-13:0/a-17:0/18:2(9Z,11Z)) (SMP51440); Cardiolipin Biosynthesis CL(i-12:0/i-13:0/a-17:0/a-13:0) (SMP51441); Cardiolipin Biosynthesis CL(i-12:0/i-13:0/a-17:0/a-15:0) (SMP51442); Cardiolipin Biosynthesis CL(i-12:0/i-13:0/a-17:0/a-17:0) (SMP51443); Cardiolipin Biosynthesis CL(i-12:0/i-13:0/a-17:0/a-21:0) (SMP51444); Cardiolipin Biosynthesis CL(i-12:0/i-13:0/a-17:0/a-25:0) (SMP51445); Cardiolipin Biosynthesis CL(i-12:0/i-13:0/a-17:0/i-12:0) (SMP51446); Cardiolipin Biosynthesis CL(i-12:0/i-13:0/a-17:0/i-13:0) (SMP51447); Cardiolipin Biosynthesis CL(i-12:0/i-13:0/a-17:0/i-14:0) (SMP51448); Cardiolipin Biosynthesis CL(i-12:0/i-13:0/a-17:0/i-15:0) (SMP51449); Cardiolipin Biosynthesis CL(i-12:0/i-13:0/a-17:0/i-16:0) (SMP51450); Cardiolipin Biosynthesis CL(i-12:0/i-13:0/a-17:0/i-17:0) (SMP51451); Cardiolipin Biosynthesis CL(i-12:0/i-13:0/a-17:0/i-18:0) (SMP51452); Cardiolipin Biosynthesis CL(i-12:0/i-13:0/a-17:0/i-19:0) (SMP51453); Cardiolipin Biosynthesis CL(i-12:0/i-13:0/a-17:0/i-20:0) (SMP51454); Cardiolipin Biosynthesis CL(i-12:0/i-13:0/a-17:0/i-21:0) (SMP51455); Cardiolipin Biosynthesis CL(i-12:0/i-13:0/a-17:0/i-22:0) (SMP51456); Cardiolipin Biosynthesis CL(i-12:0/i-13:0/a-17:0/i-24:0) (SMP51457); Cardiolipin Biosynthesis CL(i-12:0/i-13:0/a-21:0/18:2(9Z,11Z)) (SMP51458); Cardiolipin Biosynthesis CL(i-12:0/i-13:0/a-21:0/a-13:0) (SMP51459); Cardiolipin Biosynthesis CL(i-12:0/i-13:0/a-21:0/a-15:0) (SMP51460); Cardiolipin Biosynthesis CL(i-12:0/i-13:0/a-21:0/a-17:0) (SMP51461); Cardiolipin Biosynthesis CL(i-12:0/i-13:0/a-21:0/a-21:0) (SMP51462); Cardiolipin Biosynthesis CL(i-12:0/i-13:0/a-21:0/a-25:0) (SMP51463); Cardiolipin Biosynthesis CL(i-12:0/i-13:0/a-21:0/i-12:0) (SMP51464); Cardiolipin Biosynthesis CL(i-12:0/i-13:0/a-21:0/i-13:0) (SMP51465); Cardiolipin Biosynthesis CL(i-12:0/i-13:0/a-21:0/i-14:0) (SMP51466); Cardiolipin Biosynthesis CL(i-12:0/i-13:0/a-21:0/i-15:0) (SMP51467); Cardiolipin Biosynthesis CL(i-12:0/i-13:0/a-21:0/i-16:0) (SMP51468); Cardiolipin Biosynthesis CL(i-12:0/i-13:0/a-21:0/i-17:0) (SMP51469); Cardiolipin Biosynthesis CL(i-12:0/i-13:0/a-21:0/i-18:0) (SMP51470); Cardiolipin Biosynthesis CL(i-12:0/i-13:0/a-21:0/i-19:0) (SMP51471); Cardiolipin Biosynthesis CL(i-12:0/i-13:0/a-21:0/i-20:0) (SMP51472); Cardiolipin Biosynthesis CL(i-12:0/i-13:0/a-21:0/i-21:0) (SMP51473); Cardiolipin Biosynthesis CL(i-12:0/i-13:0/a-21:0/i-22:0) (SMP51474); Cardiolipin Biosynthesis CL(i-12:0/i-13:0/a-21:0/i-24:0) (SMP51475); Cardiolipin Biosynthesis CL(i-12:0/i-13:0/a-25:0/18:2(9Z,11Z)) (SMP51476); Cardiolipin Biosynthesis CL(i-12:0/i-13:0/a-25:0/a-13:0) (SMP51477); Cardiolipin Biosynthesis CL(i-12:0/i-13:0/a-25:0/a-15:0) (SMP51478); Cardiolipin Biosynthesis CL(i-12:0/i-13:0/a-25:0/a-17:0) (SMP51479); Cardiolipin Biosynthesis CL(i-12:0/i-13:0/a-25:0/a-21:0) (SMP51480); Cardiolipin Biosynthesis CL(i-12:0/i-13:0/a-25:0/a-25:0) (SMP51481); Cardiolipin Biosynthesis CL(i-12:0/i-13:0/a-25:0/i-12:0) (SMP51482); Cardiolipin Biosynthesis CL(i-12:0/i-13:0/a-25:0/i-13:0) (SMP51483); Cardiolipin Biosynthesis CL(i-12:0/i-13:0/a-25:0/i-14:0) (SMP51484); Cardiolipin Biosynthesis CL(i-12:0/i-13:0/a-25:0/i-15:0) (SMP51485); Cardiolipin Biosynthesis CL(i-12:0/i-13:0/a-25:0/i-16:0) (SMP51486)